Quorum sensing - Pseudarthrobacter sp. So.54
KEGG pathway psso02024
Organism: Pseudarthrobacter sp. So.54 (Prokaryotes > Bacteria > Actinomycetota > Pseudarthrobacter)
Genes are placed on KEGG's reference pathway by orthology. The organism may not use every step.
Only part of this genome's gene assignments is listed here.
Class: Cellular Processes > Cellular community - prokaryotes

## Genes
  ACOM2C_19165: branched-chain amino acid ABC transporter permease [K01997]
  ACOM2C_07465: ABC transporter ATP-binding protein [K02031]
  secY (ACOM2C_08200): preprotein translocase subunit SecY [K03076]
  yidC (ACOM2C_12645): YidC/Oxa1 family membrane protein insertase [K03217]
